Transport, periplasmatic in Escherichia coli FRIK523 (part 3 of 5)
Subsystem of AGORA2 Escherichia coli FRIK523, a genome-scale metabolic model of Escherichia coli FRIK523, version 2.01. It holds 1138 reactions.

447. Glucuronate transport in via proton symport Dihydroxyvoriconazole Glucuronide, periplasmatic
   Dihydroxyvoriconazole Glucuronide [periplasm] + H+ [periplasm] -> Dihydroxyvoriconazole Glucuronide [cytosol] + H+ [cytosol]

448. beta-glucuronidase reaction product export Dihydroxyvoriconazole, periplasmatic
   Dihydroxyvoriconazole [cytosol] -> Dihydroxyvoriconazole [periplasm]

449. Dihydroxyvoriconazole diffusion extracellular to periplasm
   Dihydroxyvoriconazole [extracellular space] <-> Dihydroxyvoriconazole [periplasm]

450. 2-deoxy-D-ribose diffusion extracellular to periplasm
   2-deoxy-D-ribose [extracellular space] <-> 2-deoxy-D-ribose [periplasm]

451. Deoxyribose transport via ABC system, periplasmatic
   ATP [cytosol] + 2-deoxy-D-ribose [periplasm] + H2O [cytosol] -> ADP [cytosol] + 2-deoxy-D-ribose [cytosol] + H+ [cytosol] + phosphate [cytosol]

452. Deoxyuridine diffusion extracellular to periplasm
   Deoxyuridine [extracellular space] <-> Deoxyuridine [periplasm]

453. deoxyuridine transport in via proton symport, periplasmatic
   Deoxyuridine [periplasm] + H+ [periplasm] -> Deoxyuridine [cytosol] + H+ [cytosol]

454. Dextrorphan O-Glucuronide diffusion extracellular to periplasm
   Dextrorphan O-Glucuronide [extracellular space] <-> Dextrorphan O-Glucuronide [periplasm]

455. Glucuronate transport in via proton symport Dextrorphan O-Glucuronide, periplasmatic
   Dextrorphan O-Glucuronide [periplasm] + H+ [periplasm] -> Dextrorphan O-Glucuronide [cytosol] + H+ [cytosol]

456. beta-glucuronidase reaction product export Dextrorphan, periplasmatic
   Dextrorphan [cytosol] -> Dextrorphan [periplasm]

457. Dextrorphan diffusion extracellular to periplasm
   Dextrorphan [extracellular space] <-> Dextrorphan [periplasm]

458. Efavirenz Glucuronide diffusion extracellular to periplasm
   Efavirenz Glucuronide [extracellular space] <-> Efavirenz Glucuronide [periplasm]

459. Glucuronate transport in via proton symport Efavirenz Glucuronide, periplasmatic
   Efavirenz Glucuronide [periplasm] + H+ [periplasm] -> Efavirenz Glucuronide [cytosol] + H+ [cytosol]

460. beta-glucuronidase reaction product export Efavirenz, periplasmatic
   Efavirenz [cytosol] -> Efavirenz [periplasm]

461. Efavirenz diffusion extracellular to periplasm
   Efavirenz [extracellular space] <-> Efavirenz [periplasm]

462. Eltrombopag Glucuronide (M2) diffusion extracellular to periplasm
   Eltrombopag Glucuronide (M2) [extracellular space] <-> Eltrombopag Glucuronide (M2) [periplasm]

463. Glucuronate transport in via proton symport Eltrombopag Glucuronide (M2), periplasmatic
   Eltrombopag Glucuronide (M2) [periplasm] + H+ [periplasm] -> Eltrombopag Glucuronide (M2) [cytosol] + H+ [cytosol]

464. Eltrombopag M3 (Glucuronide Conjugate) diffusion extracellular to periplasm
   Eltrombopag M3 (Glucuronide Conjugate) [extracellular space] <-> Eltrombopag M3 (Glucuronide Conjugate) [periplasm]

465. Glucuronate transport in via proton symport Eltrombopag M3 (Glucuronide Conjugate), periplasmatic
   Eltrombopag M3 (Glucuronide Conjugate) [periplasm] + H+ [periplasm] -> Eltrombopag M3 (Glucuronide Conjugate) [cytosol] + H+ [cytosol]

466. Eltrombopag M4 (Glucuronide Conjugate) diffusion extracellular to periplasm
   Eltrombopag M4 (Glucuronide Conjugate) [extracellular space] <-> Eltrombopag M4 (Glucuronide Conjugate) [periplasm]

467. Glucuronate transport in via proton symport Eltrombopag M4 (Glucuronide Conjugate), periplasmatic
   Eltrombopag M4 (Glucuronide Conjugate) [periplasm] + H+ [periplasm] -> Eltrombopag M4 (Glucuronide Conjugate) [cytosol] + H+ [cytosol]

468. beta-glucuronidase reaction product export Eltrombopag, periplasmatic
   Eltrombopag [cytosol] -> Eltrombopag [periplasm]

469. Eltrombopag diffusion extracellular to periplasm
   Eltrombopag [extracellular space] <-> Eltrombopag [periplasm]

470. 17beta-estradiol 3-glucosiduronic acid diffusion extracellular to periplasm
   17beta-estradiol 3-glucosiduronic acid [extracellular space] <-> 17beta-estradiol 3-glucosiduronic acid [periplasm]

471. Glucuronate transport in via proton symport estradiol-17-glucuronide, periplasmatic
   17beta-estradiol 3-glucosiduronic acid [periplasm] + H+ [periplasm] -> 17beta-estradiol 3-glucosiduronic acid [cytosol] + H+ [cytosol]

472. beta-glucuronidase reaction product export estradiol, periplasmatic
   Estradiol c [cytosol] -> Estradiol c [periplasm]

473. estradiol diffusion extracellular to periplasm
   Estradiol c [extracellular space] <-> Estradiol c [periplasm]

474. 16-Glucuronide-estriol diffusion extracellular to periplasm
   16-Glucuronide-estriol [extracellular space] <-> 16-Glucuronide-estriol [periplasm]

475. Glucuronate transport in via proton symport estriol-16-glucuronide, periplasmatic
   16-Glucuronide-estriol [periplasm] + H+ [periplasm] -> 16-Glucuronide-estriol [cytosol] + H+ [cytosol]

476. beta-glucuronidase reaction product export estriol, periplasmatic
   Estriol c [cytosol] -> Estriol c [periplasm]

477. estriol diffusion extracellular to periplasm
   Estriol c [extracellular space] <-> Estriol c [periplasm]

478. estrone 3-glucosiduronic acid diffusion extracellular to periplasm
   estrone 3-glucosiduronic acid [extracellular space] <-> estrone 3-glucosiduronic acid [periplasm]

479. Glucuronate transport in via proton symport Estrone-3-glucuronide, periplasmatic
   estrone 3-glucosiduronic acid [periplasm] + H+ [periplasm] -> estrone 3-glucosiduronic acid [cytosol] + H+ [cytosol]

480. estrone diffusion extracellular to periplasm
   Estrone cytosol [extracellular space] <-> Estrone cytosol [periplasm]

481. beta-glucuronidase reaction product export estrone, periplasmatic
   Estrone cytosol [cytosol] -> Estrone cytosol [periplasm]

482. etha[c] diffusion extracellular to periplasm
   Ethanolamine [extracellular space] <-> Ethanolamine [periplasm]

483. Ethanolamine transport in via proton symport, periplasmatic
   Ethanolamine [periplasm] + H+ [periplasm] -> Ethanolamine [cytosol] + H+ [cytosol]

484. ethanesulfonate diffusion extracellular to periplasm
   ethanesulfonate [extracellular space] <-> ethanesulfonate [periplasm]

485. ethanesulfonate transport via ABC system, periplasmatic
   ATP [cytosol] + ethanesulfonate [periplasm] + H2O [cytosol] -> ADP [cytosol] + ethanesulfonate [cytosol] + H+ [cytosol] + phosphate [cytosol]

486. ethanol diffusion extracellular to periplasm
   Ethanol [extracellular space] <-> Ethanol [periplasm]

487. ethanol reversible transport via proton symport, periplasmatic
   Ethanol [periplasm] + H+ [periplasm] <-> Ethanol [cytosol] + H+ [cytosol]

488. Ezetimibe Glucuronide diffusion extracellular to periplasm
   Ezetimibe Glucuronide [extracellular space] <-> Ezetimibe Glucuronide [periplasm]

489. Glucuronate transport in via proton symport Ezetimibe Glucuronide, periplasmatic
   Ezetimibe Glucuronide [periplasm] + H+ [periplasm] -> Ezetimibe Glucuronide [cytosol] + H+ [cytosol]

490. beta-glucuronidase reaction product export Ezetimibe, periplasmatic
   Ezetimibe [cytosol] -> Ezetimibe [periplasm]

491. Ezetimibe diffusion extracellular to periplasm
   Ezetimibe [extracellular space] <-> Ezetimibe [periplasm]

492. formaldehyde diffusion extracellular to periplasm
   formaldehyde [extracellular space] <-> formaldehyde [periplasm]

493. Free Diffusion, periplasmatic
   formaldehyde [periplasm] <-> formaldehyde [cytosol]

494. 5-Fluorocytosine diffusion extracellular to periplasm
   5-Fluorocytosine [extracellular space] <-> 5-Fluorocytosine [periplasm]

495. 5-fluorocytosine transport via Faciliated Diffusion, periplasmatic
   5-Fluorocytosine [periplasm] <-> 5-Fluorocytosine [cytosol]

496. Fe2+ diffusion extracellular to periplasm
   Fe2+ [extracellular space] <-> Fe2+ [periplasm]

497. iron (II) transport via ABC system, periplasmatic
   ATP [cytosol] + Fe2+ [periplasm] + H2O [cytosol] -> ADP [cytosol] + Fe2+ [cytosol] + H+ [cytosol] + phosphate [cytosol]

498. Fe3+ diffusion extracellular to periplasm
   Fe3+ [extracellular space] <-> Fe3+ [periplasm]

499. iron (III) transport via ABC system, periplasmatic, EC 3.6.3.30
   ATP [cytosol] + Fe3+ [periplasm] + H2O [cytosol] -> ADP [cytosol] + Fe3+ [cytosol] + H+ [cytosol] + phosphate [cytosol]

500. iron III transport, periplasmatic
   Fe3+ [periplasm] -> Fe3+ [cytosol]

501. Ferrichrome diffusion extracellular to periplasm
   Ferrichrome [extracellular space] <-> Ferrichrome [periplasm]

502. Ferrichrome transport via ABC module, periplasmatic, EC 3.6.3.34
   ATP [cytosol] + Ferrichrome [periplasm] + H2O [cytosol] -> ADP [cytosol] + Ferrichrome [cytosol] + H+ [cytosol] + phosphate [cytosol]

503. Folate secretion, periplasmatic
   Folate [cytosol] -> Folate [periplasm]

504. Folate diffusion extracellular to periplasm
   Folate [extracellular space] <-> Folate [periplasm]

505. Formate diffusion extracellular to periplasm
   Formate [extracellular space] <-> Formate [periplasm]

506. formate transport in via proton symport, periplasmatic
   Formate [periplasm] + H+ [periplasm] <-> Formate [cytosol] + H+ [cytosol]

507. D-Fructuronate diffusion extracellular to periplasm
   D-Fructuronate [extracellular space] <-> D-Fructuronate [periplasm]

508. D-fructuronate transport via proton symport, reversible, periplasmatic
   D-Fructuronate [periplasm] + H+ [periplasm] <-> D-Fructuronate [cytosol] + H+ [cytosol]

509. D-Fructose diffusion extracellular to periplasm
   D-Fructose [extracellular space] <-> D-Fructose [periplasm]

510. D-fructose transport via PEP:Pyr PTS, periplasmatic
   D-Fructose [periplasm] + Phosphoenolpyruvate [cytosol] -> D-Fructose 1-phosphate [cytosol] + Pyruvate [cytosol]

511. L-Fucose 1-phosphate diffusion extracellular to periplasm
   L-Fucose 1-phosphate [extracellular space] <-> L-Fucose 1-phosphate [periplasm]

512. Fucose 1-phosphate transport via phosphate antiport, periplasmatic
   L-Fucose 1-phosphate [periplasm] + 2 phosphate [cytosol] <-> L-Fucose 1-phosphate [cytosol] + 2 phosphate [periplasm]

513. Fumarate diffusion extracellular to periplasm
   Fumarate [extracellular space] <-> Fumarate [periplasm]

514. Fumarate transport via proton symport (2 H), periplasmatic
   Fumarate [periplasm] + 2 H+ [periplasm] -> Fumarate [cytosol] + 2 H+ [cytosol]

515. Fumarate transport via diffusion, periplasmatic
   Fumarate [cytosol] <-> Fumarate [periplasm]

516. fumarate irreversible transport via symport, periplasmatic
   Fumarate [periplasm] + H+ [periplasm] -> Fumarate [cytosol] + H+ [cytosol]

517. fluvstatin-glucuronide diffusion extracellular to periplasm
   fluvstatin-glucuronide [extracellular space] <-> fluvstatin-glucuronide [periplasm]

518. Glucuronate transport in via proton symport fluvstatin-glucuronide, periplasmatic
   fluvstatin-glucuronide [periplasm] + H+ [periplasm] -> fluvstatin-glucuronide [cytosol] + H+ [cytosol]

519. des-isopropyl-dihydro-fluvastatin-tetranor-glucuronide diffusion extracellular to periplasm
   des-isopropyl-dihydro-fluvastatin-tetranor-glucuronide [extracellular space] <-> des-isopropyl-dihydro-fluvastatin-tetranor-glucuronide [periplasm]

520. Glucuronate transport in via proton symport des-isopropyl-dihydro-fluvastatin-tetranor-glucuronide, periplasmatic
   des-isopropyl-dihydro-fluvastatin-tetranor-glucuronide [periplasm] + H+ [periplasm] -> des-isopropyl-dihydro-fluvastatin-tetranor-glucuronide [cytosol] + H+ [cytosol]

521. beta-glucuronidase reaction product export des-isopropyl-dihydro-fluvastatin-tetranor, periplasmatic
   des-isopropyl-dihydro-fluvastatin-tetranor [cytosol] -> des-isopropyl-dihydro-fluvastatin-tetranor [periplasm]

522. des-isopropyl-dihydro-fluvastatin-tetranor diffusion extracellular to periplasm
   des-isopropyl-dihydro-fluvastatin-tetranor [extracellular space] <-> des-isopropyl-dihydro-fluvastatin-tetranor [periplasm]

523. beta-glucuronidase reaction product export fluvastatin, periplasmatic
   fluvastatin [cytosol] -> fluvastatin [periplasm]

524. fluvastatin diffusion extracellular to periplasm
   fluvastatin [extracellular space] <-> fluvastatin [periplasm]

525. D-Glucose 6-phosphate diffusion extracellular to periplasm
   D-Glucose 6-phosphate [extracellular space] <-> D-Glucose 6-phosphate [periplasm]

526. Glucose-6-phosphate transport via phosphate antiport, periplasmatic
   D-Glucose 6-phosphate [periplasm] + 2 phosphate [cytosol] -> D-Glucose 6-phosphate [cytosol] + 2 phosphate [periplasm]

527. D-Galactarate diffusion extracellular to periplasm
   D-Galactarate [extracellular space] <-> D-Galactarate [periplasm]

528. galactarate transport in via proton symport, periplasmatic
   D-Galactarate [periplasm] + H+ [periplasm] <-> D-Galactarate [cytosol] + H+ [cytosol]

529. galactitol diffusion extracellular to periplasm
   galactitol [extracellular space] <-> galactitol [periplasm]

530. Galactitol transport via PEP:Pyr PTS, periplasmatic
   galactitol [periplasm] + Phosphoenolpyruvate [cytosol] -> Galactitol 1-phosphate [cytosol] + Pyruvate [cytosol]

531. galacturonate transport in via proton symport, periplasmatic
   D-Galacturonate [cytosol] + H+ [cytosol] <-> D-Galacturonate [periplasm] + H+ [periplasm]

532. D-Galacturonate diffusion extracellular to periplasm
   D-Galacturonate [extracellular space] <-> D-Galacturonate [periplasm]

533. D-Galactose diffusion extracellular to periplasm
   D-Galactose [extracellular space] <-> D-Galactose [periplasm]

534. D-galactose transport via ABC system, periplasmatic, EC 3.6.3.17
   ATP [cytosol] + D-Galactose [periplasm] + H2O [cytosol] -> ADP [cytosol] + D-Galactose [cytosol] + H+ [cytosol] + phosphate [cytosol]

535. Galactose Transport (Uniport), periplasmatic
   D-Galactose [periplasm] <-> D-Galactose [cytosol]

536. D-Galactose Transport via Proton Symport, periplasmatic
   D-Galactose [periplasm] + 2 H+ [periplasm] -> D-Galactose [cytosol] + 2 H+ [cytosol]

537. D-Glucosamine diffusion extracellular to periplasm
   D-Glucosamine [extracellular space] <-> D-Glucosamine [periplasm]

538. D-glucosamine transport via PEP:Pyr PTS, periplasmatic
   D-Glucosamine [periplasm] + Phosphoenolpyruvate [cytosol] -> D-Glucosamine 6-phosphate [cytosol] + Pyruvate [cytosol]

539. gamma-butyrobetaine transport, periplasmatic
   gamma-butyrobetaine [cytosol] -> gamma-butyrobetaine [periplasm]

540. Glycocholate diffusion extracellular to periplasm
   glycocholate [extracellular space] <-> glycocholate [periplasm]

541. glucuronide-conjugate of 3-methoxy-acetaminophen diffusion extracellular to periplasm
   glucuronide-conjugate of 3-methoxy-acetaminophen [extracellular space] <-> glucuronide-conjugate of 3-methoxy-acetaminophen [periplasm]

542. Glucuronate transport in via proton symport glucuronide-conjugate of 3-methoxy-acetaminophen, periplasmatic
   glucuronide-conjugate of 3-methoxy-acetaminophen [periplasm] + H+ [periplasm] -> glucuronide-conjugate of 3-methoxy-acetaminophen [cytosol] + H+ [cytosol]

543. D-gluconate diffusion extracellular to periplasm
   D-gluconate [extracellular space] <-> D-gluconate [periplasm]

544. D-gluconate transport via proton symport, reversible, periplasmatic
   D-gluconate [periplasm] + H+ [periplasm] <-> D-gluconate [cytosol] + H+ [cytosol]

545. D-glucarate(2-) diffusion extracellular to periplasm
   D-glucarate(2-) [extracellular space] <-> D-glucarate(2-) [periplasm]

546. glucarate transport in via proton symport, periplasmatic
   D-glucarate(2-) [periplasm] + H+ [periplasm] <-> D-glucarate(2-) [cytosol] + H+ [cytosol]

547. D-glucuronate diffusion extracellular to periplasm
   D-glucuronate [extracellular space] <-> D-glucuronate [periplasm]

548. glucuronate transport in via proton symport, periplasmatic
   D-glucuronate [periplasm] + H+ [periplasm] <-> D-glucuronate [cytosol] + H+ [cytosol]

549. D-glucose diffusion extracellular to periplasm
   D-glucose [extracellular space] <-> D-glucose [periplasm]

550. D-glucose transport via ABC system, periplasmatic, EC 3.6.3.17
   ATP [cytosol] + D-glucose [periplasm] + H2O [cytosol] -> ADP [cytosol] + D-glucose [cytosol] + H+ [cytosol] + phosphate [cytosol]

551. D-glucose transport via PEP:Pyr PTS, periplasmatic
   D-glucose [periplasm] + Phosphoenolpyruvate [cytosol] -> D-Glucose 6-phosphate [cytosol] + Pyruvate [cytosol]

552. L-glutamine diffusion extracellular to periplasm
   L-glutamine [extracellular space] <-> L-glutamine [periplasm]

553. L-glutamine transport via ABC system, periplasmatic, EC 3.6.3.21
   ATP [cytosol] + L-glutamine [periplasm] + H2O [cytosol] -> ADP [cytosol] + L-glutamine [cytosol] + H+ [cytosol] + phosphate [cytosol]

554. L-glutamine reversible transport via proton symport, periplasmatic
   L-glutamine [periplasm] + H+ [periplasm] <-> L-glutamine [cytosol] + H+ [cytosol]

555. Galantamine Glucuronide diffusion extracellular to periplasm
   Galantamine Glucuronide [extracellular space] <-> Galantamine Glucuronide [periplasm]

556. Glucuronate transport in via proton symport Galantamine Glucuronide, periplasmatic
   Galantamine Glucuronide [periplasm] + H+ [periplasm] -> Galantamine Glucuronide [cytosol] + H+ [cytosol]

557. beta-glucuronidase reaction product export Galantamine, periplasmatic
   Galantamine [cytosol] -> Galantamine [periplasm]

558. Galantamine diffusion extracellular to periplasm
   Galantamine [extracellular space] <-> Galantamine [periplasm]

559. L-glutamate diffusion extracellular to periplasm
   L-glutamate [extracellular space] <-> L-glutamate [periplasm]

560. L-glutamate transport via ABC system, periplasmatic, EC 3.6.3.21
   ATP [cytosol] + L-glutamate [periplasm] + H2O [cytosol] -> ADP [cytosol] + L-glutamate [cytosol] + H+ [cytosol] + phosphate [cytosol]

561. L-glutamate transport in via proton symport, periplasmatic
   L-glutamate [periplasm] + H+ [periplasm] -> L-glutamate [cytosol] + H+ [cytosol]

562. Major Facilitator (Mfs) Tcdb:2.A.18.6.3, periplasmatic
   L-glutamate [periplasm] + Sodium [periplasm] -> L-glutamate [cytosol] + Sodium [cytosol]

563. Glycyl-L-asparagine diffusion extracellular to periplasm
   Glycyl-L-asparagine [extracellular space] <-> Glycyl-L-asparagine [periplasm]

564. Glycyl-L-asparagine transport via ABC system, periplasmatic
   ATP [cytosol] + Glycyl-L-asparagine [periplasm] + H2O [cytosol] -> ADP [cytosol] + Glycyl-L-asparagine [cytosol] + H+ [cytosol] + phosphate [cytosol]

565. Glycyl-L-aspartate diffusion extracellular to periplasm
   Glycyl-L-aspartate [extracellular space] <-> Glycyl-L-aspartate [periplasm]

566. Glycyl-L-aspartate transport via ABC system, periplasmatic
   ATP [cytosol] + Glycyl-L-aspartate [periplasm] + H2O [cytosol] -> ADP [cytosol] + Glycyl-L-aspartate [cytosol] + H+ [cytosol] + phosphate [cytosol]

567. glycine betaine diffusion extracellular to periplasm
   glycine betaine [extracellular space] <-> glycine betaine [periplasm]

568. Glycine betaine transport via ABC system, periplasmatic
   ATP [cytosol] + glycine betaine [periplasm] + H2O [cytosol] -> ADP [cytosol] + glycine betaine [cytosol] + H+ [cytosol] + phosphate [cytosol]

569. Glycine betaine transport via proton symport, reversible, periplasmatic
   glycine betaine [periplasm] + H+ [periplasm] <-> glycine betaine [cytosol] + H+ [cytosol]

570. Glycerol 3-phosphate diffusion extracellular to periplasm
   Glycerol 3-phosphate [extracellular space] <-> Glycerol 3-phosphate [periplasm]

571. sn-Glycerol 3-phosphate transport via ABC system, periplasmatic, EC 3.6.3.20
   ATP [cytosol] + Glycerol 3-phosphate [periplasm] + H2O [cytosol] -> ADP [cytosol] + Glycerol 3-phosphate [cytosol] + H+ [cytosol] + phosphate [cytosol]

572. glycerol-3-phosphate transport in via proton symport irreversible, periplasmatic
   Glycerol 3-phosphate [periplasm] + H+ [periplasm] -> Glycerol 3-phosphate [cytosol] + H+ [cytosol]

573. Gly-Cys diffusion extracellular to periplasm
   Gly-Cys [extracellular space] <-> Gly-Cys [periplasm]

574. Gly-Cys ABC transporter, periplasmatic
   ATP [cytosol] + Gly-Cys [periplasm] + H2O [cytosol] -> ADP [cytosol] + Gly-Cys [cytosol] + H+ [cytosol] + phosphate [cytosol]

575. Glycerol diffusion extracellular to periplasm
   Glycerol [extracellular space] <-> Glycerol [periplasm]

576. Glycerol Transport via Channel, periplasmatic
   Glycerol [cytosol] <-> Glycerol [periplasm]

577. Glycyl-L-glutamine diffusion extracellular to periplasm
   Glycyl-L-glutamine [extracellular space] <-> Glycyl-L-glutamine [periplasm]

578. Glycyl-L-glutamine transport via ABC system, periplasmatic
   ATP [cytosol] + Glycyl-L-glutamine [periplasm] + H2O [cytosol] -> ADP [cytosol] + Glycyl-L-glutamine [cytosol] + H+ [cytosol] + phosphate [cytosol]

579. Glycyl-L-glutamate diffusion extracellular to periplasm
   Glycyl-L-glutamate [extracellular space] <-> Glycyl-L-glutamate [periplasm]

580. Glycyl-L-glutamate transport via ABC system, periplasmatic
   ATP [cytosol] + Glycyl-L-glutamate [periplasm] + H2O [cytosol] -> ADP [cytosol] + Glycyl-L-glutamate [cytosol] + H+ [cytosol] + phosphate [cytosol]

581. Glycylleucine diffusion extracellular to periplasm
   Glycylleucine [extracellular space] <-> Glycylleucine [periplasm]

582. Transport of Glycylleucine by the Apical Pept1 Amino Acid Transporters, periplasmatic
   Glycylleucine [periplasm] + H+ [periplasm] -> Glycylleucine [cytosol] + H+ [cytosol]

583. Glycyl-L-methionine diffusion extracellular to periplasm
   Glycyl-L-methionine [extracellular space] <-> Glycyl-L-methionine [periplasm]

584. Glycyl-L-methionine transport via ABC system, periplasmatic
   ATP [cytosol] + Glycyl-L-methionine [periplasm] + H2O [cytosol] -> ADP [cytosol] + Glycyl-L-methionine [cytosol] + H+ [cytosol] + phosphate [cytosol]

585. Glycylphenylalanine diffusion extracellular to periplasm
   Glycylphenylalanine [extracellular space] <-> Glycylphenylalanine [periplasm]

586. Glycyl-L-phenylalanine transport via ABC system, periplasmatic
   ATP [cytosol] + Glycylphenylalanine [periplasm] + H2O [cytosol] -> ADP [cytosol] + Glycylphenylalanine [cytosol] + H+ [cytosol] + phosphate [cytosol]

587. Glycylproline diffusion extracellular to periplasm
   Glycylproline [extracellular space] <-> Glycylproline [periplasm]

588. Glycyl-L-proline transport via ABC system, periplasmatic
   ATP [cytosol] + Glycylproline [periplasm] + H2O [cytosol] -> ADP [cytosol] + Glycylproline [cytosol] + H+ [cytosol] + phosphate [cytosol]

589. Glycyl-L-tyrosine diffusion extracellular to periplasm
   Glycyl-L-tyrosine [extracellular space] <-> Glycyl-L-tyrosine [periplasm]

590. Glycyl-L-tyrosine transport via ABC system, periplasmatic
   ATP [cytosol] + Glycyl-L-tyrosine [periplasm] + H2O [cytosol] -> ADP [cytosol] + Glycyl-L-tyrosine [cytosol] + H+ [cytosol] + phosphate [cytosol]

591. Glycine diffusion extracellular to periplasm
   Glycine [extracellular space] <-> Glycine [periplasm]

592. Glycine Reversible Transport via Proton Symport, periplasmatic
   Glycine [periplasm] + H+ [periplasm] <-> Glycine [cytosol] + H+ [cytosol]

593. Gemfibrozil 1-O-Beta-Glucuronide diffusion extracellular to periplasm
   Gemfibrozil 1-O-Beta-Glucuronide [extracellular space] <-> Gemfibrozil 1-O-Beta-Glucuronide [periplasm]

594. Glucuronate transport in via proton symport Gemfibrozil 1-O-Beta-Glucuronide, periplasmatic
   Gemfibrozil 1-O-Beta-Glucuronide [periplasm] + H+ [periplasm] -> Gemfibrozil 1-O-Beta-Glucuronide [cytosol] + H+ [cytosol]

595. M3 Glucuronide diffusion extracellular to periplasm
   M3 Glucuronide [extracellular space] <-> M3 Glucuronide [periplasm]

596. Glucuronate transport in via proton symport M3 Glucuronide, periplasmatic
   M3 Glucuronide [periplasm] + H+ [periplasm] -> M3 Glucuronide [cytosol] + H+ [cytosol]

597. beta-glucuronidase reaction product export Gemfibrozil M3 (Benzoic Acid Metabolite), periplasmatic
   Gemfibrozil M3 (Benzoic Acid Metabolite) [cytosol] -> Gemfibrozil M3 (Benzoic Acid Metabolite) [periplasm]

598. Gemfibrozil M3 (Benzoic Acid Metabolite) diffusion extracellular to periplasm
   Gemfibrozil M3 (Benzoic Acid Metabolite) [extracellular space] <-> Gemfibrozil M3 (Benzoic Acid Metabolite) [periplasm]

599. M2 Glucuronide diffusion extracellular to periplasm
   M2 Glucuronide [extracellular space] <-> M2 Glucuronide [periplasm]

600. Glucuronate transport in via proton symport M2 Glucuronide, periplasmatic
   M2 Glucuronide [periplasm] + H+ [periplasm] -> M2 Glucuronide [cytosol] + H+ [cytosol]

601. beta-glucuronidase reaction product export Gemfibrozil M2 (Benzyl Alcohol Metabolite), periplasmatic
   Gemfibrozil M2 (Benzyl Alcohol Metabolite) [cytosol] -> Gemfibrozil M2 (Benzyl Alcohol Metabolite) [periplasm]

602. Gemfibrozil M2 (Benzyl Alcohol Metabolite) diffusion extracellular to periplasm
   Gemfibrozil M2 (Benzyl Alcohol Metabolite) [extracellular space] <-> Gemfibrozil M2 (Benzyl Alcohol Metabolite) [periplasm]

603. M1 Glucuronide diffusion extracellular to periplasm
   M1 Glucuronide [extracellular space] <-> M1 Glucuronide [periplasm]

604. Glucuronate transport in via proton symport M1 Glucuronide, periplasmatic
   M1 Glucuronide [periplasm] + H+ [periplasm] -> M1 Glucuronide [cytosol] + H+ [cytosol]

605. beta-glucuronidase reaction product export Gemfibrozil M1 (4-Ring Hydroxylated Metabolite), periplasmatic
   Gemfibrozil M1 (4-Ring Hydroxylated Metabolite) [cytosol] -> Gemfibrozil M1 (4-Ring Hydroxylated Metabolite) [periplasm]

606. Gemfibrozil M1 (4-Ring Hydroxylated Metabolite) diffusion extracellular to periplasm
   Gemfibrozil M1 (4-Ring Hydroxylated Metabolite) [extracellular space] <-> Gemfibrozil M1 (4-Ring Hydroxylated Metabolite) [periplasm]

607. beta-glucuronidase reaction product export Gemfibrozil, periplasmatic
   Gemfibrozil [cytosol] -> Gemfibrozil [periplasm]

608. Gemfibrozil diffusion extracellular to periplasm
   Gemfibrozil [extracellular space] <-> Gemfibrozil [periplasm]

609. Guanosine diffusion extracellular to periplasm
   Guanosine [extracellular space] <-> Guanosine [periplasm]

610. Guanosine Transport in via Proton Symport Reversible, periplasmatic
   Guanosine [periplasm] + H+ [periplasm] <-> Guanosine [cytosol] + H+ [cytosol]

611. glucuronide-thiomethyl-acetaminophen conjugate diffusion extracellular to periplasm
   glucuronide-thiomethyl-acetaminophen conjugate [extracellular space] <-> glucuronide-thiomethyl-acetaminophen conjugate [periplasm]

612. Glucuronate transport in via proton symport glucuronide-thiomethyl-acetaminophen conjugate, periplasmatic
   glucuronide-thiomethyl-acetaminophen conjugate [periplasm] + H+ [periplasm] -> glucuronide-thiomethyl-acetaminophen conjugate [cytosol] + H+ [cytosol]

613. Water diffusion extracellular to periplasm
   H2O [extracellular space] <-> H2O [periplasm]

614. H2O Transport via Diffusion, periplasmatic
   H2O [periplasm] <-> H2O [cytosol]

615. hydrogen transport, periplasmatic
   Hydrogen [cytosol] <-> Hydrogen [periplasm]

616. Hydrogen diffusion extracellular to periplasm
   Hydrogen [extracellular space] <-> Hydrogen [periplasm]

617. Hexadecanoate (n-C16:0) diffusion extracellular to periplasm
   Hexadecanoate (n-C16:0) [extracellular space] <-> Hexadecanoate (n-C16:0) [periplasm]

618. Hexadecanoate transport via proton symport, periplasmatic
   H+ [periplasm] + Hexadecanoate (n-C16:0) [periplasm] -> H+ [cytosol] + Hexadecanoate (n-C16:0) [cytosol]

619. hexanesulfonate diffusion extracellular to periplasm
   hexanesulfonate [extracellular space] <-> hexanesulfonate [periplasm]

620. hexanesulfonate transport via ABC system, periplasmatic
   ATP [cytosol] + H2O [cytosol] + hexanesulfonate [periplasm] -> ADP [cytosol] + H+ [cytosol] + hexanesulfonate [cytosol] + phosphate [cytosol]

621. Mercury (Hg+2) ABC transporter, periplasmatic
   ATP [cytosol] + H2O [cytosol] + Hg2+ [cytosol] -> ADP [cytosol] + H+ [cytosol] + Hg2+ [periplasm] + phosphate [cytosol]

622. Hg2+ diffusion extracellular to periplasm
   Hg2+ [extracellular space] <-> Hg2+ [periplasm]

623. L-histidine diffusion extracellular to periplasm
   L-histidine [extracellular space] <-> L-histidine [periplasm]

624. Transport of L-Histidine by Y+ Transporter, periplasmatic
   L-histidine [cytosol] <-> L-histidine [periplasm]

625. L-histidine transport via ABC system, periplasmatic, EC 3.6.3.21
   ATP [cytosol] + H2O [cytosol] + L-histidine [periplasm] -> ADP [cytosol] + H+ [cytosol] + L-histidine [cytosol] + phosphate [cytosol]

626. L histidine transport in via proton symport, periplasmatic
   H+ [periplasm] + L-histidine [periplasm] -> H+ [cytosol] + L-histidine [cytosol]

627. Hesperetin 3,7-Diglucuronide diffusion extracellular to periplasm
   Hesperetin 3,7-Diglucuronide [extracellular space] <-> Hesperetin 3,7-Diglucuronide [periplasm]

628. Glucuronate transport in via proton symport Hesperetin 3 7-Diglucuronide, periplasmatic
   H+ [periplasm] + Hesperetin 3,7-Diglucuronide [periplasm] -> H+ [cytosol] + Hesperetin 3,7-Diglucuronide [cytosol]

629. Hesperetin 3-O-Glucuronide 7-Sulfate diffusion extracellular to periplasm
   Hesperetin 3-O-Glucuronide 7-Sulfate [extracellular space] <-> Hesperetin 3-O-Glucuronide 7-Sulfate [periplasm]

630. Glucuronate transport in via proton symport Hesperetin 3-O-Glucuronide 7-Sulfate, periplasmatic
   H+ [periplasm] + Hesperetin 3-O-Glucuronide 7-Sulfate [periplasm] -> H+ [cytosol] + Hesperetin 3-O-Glucuronide 7-Sulfate [cytosol]

631. Hesperetin 3-O-Glucuronide (Aglycone Of Hesperidin) diffusion extracellular to periplasm
   Hesperetin 3-O-Glucuronide (Aglycone Of Hesperidin) [extracellular space] <-> Hesperetin 3-O-Glucuronide (Aglycone Of Hesperidin) [periplasm]

632. Glucuronate transport in via proton symport Hesperetin 3-O-Glucuronide (Aglycone Of Hesperidin), periplasmatic
   H+ [periplasm] + Hesperetin 3-O-Glucuronide (Aglycone Of Hesperidin) [periplasm] -> H+ [cytosol] + Hesperetin 3-O-Glucuronide (Aglycone Of Hesperidin) [cytosol]

633. beta-glucuronidase reaction product export Hesperetin 3-O-Glucuronide (Aglycone Of Hesperidin), periplasmatic
   Hesperetin 3-O-Glucuronide (Aglycone Of Hesperidin) [cytosol] -> Hesperetin 3-O-Glucuronide (Aglycone Of Hesperidin) [periplasm]

634. beta-glucuronidase reaction product export Hesperetin 3-O-Sulfate, periplasmatic
   Hesperetin 3-O-Sulfate [cytosol] -> Hesperetin 3-O-Sulfate [periplasm]

635. Hesperetin 3-O-Sulfate diffusion extracellular to periplasm
   Hesperetin 3-O-Sulfate [extracellular space] <-> Hesperetin 3-O-Sulfate [periplasm]

636. Hesperetin 7-O-Glucuronide 3-Sulfate diffusion extracellular to periplasm
   Hesperetin 7-O-Glucuronide 3-Sulfate [extracellular space] <-> Hesperetin 7-O-Glucuronide 3-Sulfate [periplasm]

637. Glucuronate transport in via proton symport Hesperetin 7-O-Glucuronide 3-Sulfate, periplasmatic
   H+ [periplasm] + Hesperetin 7-O-Glucuronide 3-Sulfate [periplasm] -> H+ [cytosol] + Hesperetin 7-O-Glucuronide 3-Sulfate [cytosol]

638. Hesperetin 7-O-Glucuronide (Aglycone Of Hesperidin) diffusion extracellular to periplasm
   Hesperetin 7-O-Glucuronide (Aglycone Of Hesperidin) [extracellular space] <-> Hesperetin 7-O-Glucuronide (Aglycone Of Hesperidin) [periplasm]

639. Glucuronate transport in via proton symport Hesperetin 7-O-Glucuronide (Aglycone Of Hesperidin), periplasmatic
   H+ [periplasm] + Hesperetin 7-O-Glucuronide (Aglycone Of Hesperidin) [periplasm] -> H+ [cytosol] + Hesperetin 7-O-Glucuronide (Aglycone Of Hesperidin) [cytosol]

640. beta-glucuronidase reaction product export Hesperetin 7-O-Glucuronide (Aglycone Of Hesperidin), periplasmatic
   Hesperetin 7-O-Glucuronide (Aglycone Of Hesperidin) [cytosol] -> Hesperetin 7-O-Glucuronide (Aglycone Of Hesperidin) [periplasm]

641. beta-glucuronidase reaction product export Hesperetin 7-O-Sulfate, periplasmatic
   Hesperetin 7-O-Sulfate [cytosol] -> Hesperetin 7-O-Sulfate [periplasm]

642. Hesperetin 7-O-Sulfate diffusion extracellular to periplasm
   Hesperetin 7-O-Sulfate [extracellular space] <-> Hesperetin 7-O-Sulfate [periplasm]

643. beta-glucuronidase reaction product export Hesperetin, periplasmatic
   Hesperetin [cytosol] -> Hesperetin [periplasm]

644. Hesperetin diffusion extracellular to periplasm
   Hesperetin [extracellular space] <-> Hesperetin [periplasm]

645. Hypoxanthine diffusion extracellular to periplasm
   Hypoxanthine [extracellular space] <-> Hypoxanthine [periplasm]

646. Hypoxanthine transport irreversible, periplasmatic
   Hypoxanthine [periplasm] -> Hypoxanthine [cytosol]

647. proton diffusion extracellular to periplasm
   H+ [extracellular space] <-> H+ [periplasm]

648. ibuprofen acyl glucuronide diffusion extracellular to periplasm
   ibuprofen acyl glucuronide [extracellular space] <-> ibuprofen acyl glucuronide [periplasm]

649. Glucuronate transport in via proton symport ibuprofen acyl glucuronide, periplasmatic
   H+ [periplasm] + ibuprofen acyl glucuronide [periplasm] -> H+ [cytosol] + ibuprofen acyl glucuronide [cytosol]

650. beta-glucuronidase reaction product export ibuprofen-S, periplasmatic
   ibuprofen-S [cytosol] -> ibuprofen-S [periplasm]

651. ibuprofen-S diffusion extracellular to periplasm
   ibuprofen-S [extracellular space] <-> ibuprofen-S [periplasm]

652. L-Idonate diffusion extracellular to periplasm
   L-Idonate [extracellular space] <-> L-Idonate [periplasm]

653. L-idonate transport via proton symport, reversible, periplasmatic, EC 3.6.3
   H+ [periplasm] + L-Idonate [periplasm] <-> H+ [cytosol] + L-Idonate [cytosol]

654. L-isoleucine diffusion extracellular to periplasm
   L-isoleucine [extracellular space] <-> L-isoleucine [periplasm]

655. L-isoleucine transport via ABC system, periplasmatic
   ATP [cytosol] + H2O [cytosol] + L-isoleucine [periplasm] -> ADP [cytosol] + H+ [cytosol] + L-isoleucine [cytosol] + phosphate [cytosol]

656. L-isoleucine reversible transport via proton symport, periplasmatic
   H+ [periplasm] + L-isoleucine [periplasm] <-> H+ [cytosol] + L-isoleucine [cytosol]

657. Indomethacin Glucuronide diffusion extracellular to periplasm
   Indomethacin Glucuronide [extracellular space] <-> Indomethacin Glucuronide [periplasm]

658. Glucuronate transport in via proton symport Indomethacin Glucuronide, periplasmatic
   H+ [periplasm] + Indomethacin Glucuronide [periplasm] -> H+ [cytosol] + Indomethacin Glucuronide [cytosol]

659. beta-glucuronidase reaction product export Indomethacin, periplasmatic
   Indomethacin [cytosol] -> Indomethacin [periplasm]

660. Indomethacin diffusion extracellular to periplasm
   Indomethacin [extracellular space] <-> Indomethacin [periplasm]

661. indole-3-acetate diffusion extracellular to periplasm
   indole-3-acetate [extracellular space] <-> indole-3-acetate [periplasm]

662. Indole-3-acetate transport in via proton symport reversible, periplasmatic
   H+ [periplasm] + indole-3-acetate [periplasm] <-> H+ [cytosol] + indole-3-acetate [cytosol]

663. Indole diffusion extracellular to periplasm
   Indole [extracellular space] <-> Indole [periplasm]

664. Indole transport via proton symport, reversible, periplasmatic
   H+ [periplasm] + Indole [periplasm] <-> H+ [cytosol] + Indole [cytosol]

665. Inosine diffusion extracellular to periplasm
   Inosine [extracellular space] <-> Inosine [periplasm]

666. Inosine Transport in via Proton Symport, Reversible, periplasmatic
   H+ [periplasm] + Inosine [periplasm] <-> H+ [cytosol] + Inosine [cytosol]

667. Indanyl Glucuronide M1 diffusion extracellular to periplasm
   Indanyl Glucuronide M1 [extracellular space] <-> Indanyl Glucuronide M1 [periplasm]

668. Glucuronate transport in via proton symport Indanyl Glucuronide M1, periplasmatic
   H+ [periplasm] + Indanyl Glucuronide M1 [periplasm] -> H+ [cytosol] + Indanyl Glucuronide M1 [cytosol]

669. beta-glucuronidase reaction product export Indinavir, periplasmatic
   Indinavir [cytosol] -> Indinavir [periplasm]

670. Indinavir diffusion extracellular to periplasm
   Indinavir [extracellular space] <-> Indinavir [periplasm]

671. Isethionic acid diffusion extracellular to periplasm
   Isethionic acid [extracellular space] <-> Isethionic acid [periplasm]

672. isethionate transport via ABC system, periplasmatic
   ATP [cytosol] + H2O [cytosol] + Isethionic acid [periplasm] -> ADP [cytosol] + H+ [cytosol] + Isethionic acid [cytosol] + phosphate [cytosol]

673. Isoniazid diffusion extracellular to periplasm
   Isoniazid [extracellular space] <-> Isoniazid [periplasm]

674. Isoniazid permease, periplasmatic
   Isoniazid [periplasm] <-> Isoniazid [cytosol]

675. Isosorbide 5-Mononitrate 2-Beta-D-Glucuronide diffusion extracellular to periplasm
   Isosorbide 5-Mononitrate 2-Beta-D-Glucuronide [extracellular space] <-> Isosorbide 5-Mononitrate 2-Beta-D-Glucuronide [periplasm]

676. Glucuronate transport in via proton symport Isosorbide 5-Mononitrate 2-Beta-D-Glucuronide, periplasmatic
   H+ [periplasm] + Isosorbide 5-Mononitrate 2-Beta-D-Glucuronide [periplasm] -> H+ [cytosol] + Isosorbide 5-Mononitrate 2-Beta-D-Glucuronide [cytosol]

677. beta-glucuronidase reaction product export Isosorbide 5-Mononitrate, periplasmatic
   Isosorbide 5-Mononitrate [cytosol] -> Isosorbide 5-Mononitrate [periplasm]

678. Isosorbide 5-Mononitrate  diffusion extracellular to periplasm
   Isosorbide 5-Mononitrate [extracellular space] <-> Isosorbide 5-Mononitrate [periplasm]

679. Ketoprofen Glucuronide diffusion extracellular to periplasm
   Ketoprofen Glucuronide [extracellular space] <-> Ketoprofen Glucuronide [periplasm]